Retinol metabolism in Secundilactobacillus collinoides
Subsystem of Lactobacillus collinoides strain 237 (Tjmoutinho/Lactobacillus), a genome-scale metabolic model of Secundilactobacillus collinoides. It holds 4 reactions and 11 genes.
The model file names no subsystems; reactions are grouped by the subsystem or pathway that their identifiers have in BiGG, VMH, KEGG or MetaCyc, so a group may be only a fragment of its pathway.

1. Palmitoyl-CoA:retinol O-acyltransferase (rxn01701_c), EC 2.3.1.76
   Palmitoyl-CoA + Retinol ⇌ CoA + Retinol palmitate  (cytosol)
   Genes: 33960_._6_._peg_._2742

2. Acyl-CoA:retinol O-acyltransferase (rxn06160_c), EC 2.3.1.76
   Retinol + Acyl-CoA ⇌ CoA + H+ + Retinyl ester  (cytosol)
   Genes: 33960_._6_._peg_._2742

3. Retinol:NAD+ oxidoreductase (rxn01530_c), EC 1.1.1.1, 1.1.1.105
   NAD + Retinol ⇌ NADH + H+ + Retinal  (cytosol)
   Genes: 33960_._6_._peg_._1540 or 33960_._6_._peg_._2033 or 33960_._6_._peg_._2376 or 33960_._6_._peg_._2900 or 33960_._6_._peg_._3280 or 33960_._6_._peg_._3580 or 33960_._6_._peg_._3616 or 33960_._6_._peg_._3617 or 33960_._6_._peg_._655 or 33960_._6_._peg_._675

4. Palmitoyl-CoA:retinol O-acyltransferase (rxn11892_c), EC 2.3.1.76
   Palmitoyl-CoA + 11-cis-Retinol ⇌ CoA + 11-cis-Retinyl palmitate  (cytosol)
   Genes: 33960_._6_._peg_._2742